Taurine and hypotaurine metabolism in an organism that the file does not name
Subsystem of halo_keggmodel_1 (Halo-GEM), a genome-scale metabolic model of an organism that the file does not name. It holds 11 reactions and 15 genes.

reaction | equation | compartment | EC | gene rule | PMID
R00230: acetyl-CoA:phosphate acetyltransferase | Orthophosphate + Acetyl-CoA <=> CoA + Acetyl phosphate | system | 2.3.1.8 | g0105 or g2904 | -
R00315: ATP:acetate phosphotransferase | ATP + Acetate <=> ADP + Acetyl phosphate | system | 2.7.2.1, 2.7.2.15 | g2905 or g0103 | -
R01682: 3-Sulfo-L-alanine carboxy-lyase (taurine-forming) | L-Cysteate <=> CO2 + Taurine | system | 4.1.1.15, 4.1.1.29 | g1819 | -
R01684: taurine:2-oxoglutarate aminotransferase | 2-Oxoglutarate + Taurine => L-Glutamate + Sulfoacetaldehyde | system | 2.6.1.55 | g2840 or g2210 | -
R00243: L-glutamate:NAD+ oxidoreductase (deaminating) | H2O + NAD+ + L-Glutamate <=> NADH + Ammonia + 2-Oxoglutarate + H+ | system | 1.4.1.2, 1.4.1.3 | g2828 or g3092 | -
R02600: isethionate:NADP+ oxidoreductase | NADPH + H+ + Sulfoacetaldehyde <=> NADP+ + 2-Hydroxyethanesulfonate | system | 1.1.1.313 | g2857 | -
R05652: taurine:pyruvate aminotransferase | Pyruvate + Taurine <=> L-Alanine + Sulfoacetaldehyde | system | 2.6.1.77 | g2840 | -
R00396: L-alanine:NAD+ oxidoreductase (deaminating) | H2O + NAD+ + L-Alanine <=> NADH + Ammonia + Pyruvate + H+ | system | 1.4.1.1 | g2449 or g2628 | -
R06980: sulfoacetaldehyde:NAD+ oxidoreductase | H2O + NAD+ + Sulfoacetaldehyde => NADH + H+ + Sulfoacetate | system | 1.2.1.73 | g0104 | -
R01687: (5-L-glutamyl)-peptide:taurine 5-glutamyltransferase | Taurine + (5-L-Glutamyl)-peptide => Peptide + 5-L-Glutamyl-taurine | system | 2.3.2.2 | g2260 or g2850 | -
R02466: 3-sulfino-L-alanine carboxy-lyase | 3-Sulfino-L-alanine <=> CO2 + Hypotaurine | system | 4.1.1.15, 4.1.1.29 | g1819 | -

Genes: g0105, g2904, g2828, g3092, g2905, g0103, g2449, g2628, g1819, g2840, g2210, g2260, g2850, g2857, g0104